One subsystem of Lactobacillus nagelii DSM 13675 (Tjmoutinho/Lactobacillus), a genome-scale metabolic model of Liquorilactobacillus nagelii DSM 13675: 3 reactions and 3 genes.
The model file names no subsystems; reactions are grouped by the subsystem or pathway that their identifiers have in BiGG, VMH, KEGG or MetaCyc, so a group may be only a fragment of its pathway.

1. ATP:thiamine diphosphotransferase, EC 2.7.6.2
   ATP + Thiamin ⇌ AMP + TPP + H+  (cytosol)
   Genes: 1122150_._3_._peg_._248

2. ATP:thiamin-phosphate phosphotransferase, EC 2.7.4.16
   ATP + H+ + Thiamine phosphate ⇌ ADP + TPP  (cytosol)
   Genes: 1122150_._3_._peg_._988

3. Thiamin hydrolase, EC 3.5.99.2
   H2O + Thiamin → H+ + Toxopyrimidine + 4-Methyl-5--2-hydroxyethyl-thiazole  (cytosol)
   Genes: 1122150_._3_._peg_._1113

Genes: 1122150_._3_._peg_._248, 1122150_._3_._peg_._1113, 1122150_._3_._peg_._988

Subsystem: Thiamine metabolism